One subsystem of Path2Models BMID000000140273, a genome-scale metabolic model of Bacillus amyloliquefaciens TA208: 17 reactions and 14 genes.
The model assigns no subsystems; reactions are grouped by the KEGG pathway of their KEGG reaction, so a group may be only a fragment of its pathway. Arrows are two-way because the pipeline did not curate directions.

reaction | equation | compartment | EC | gene rule | PMID
Acetyl-CoA:acetyl-CoA C-acetyltransferase | CoA + acetoacetyl-CoA(4-) <-> 2 acetyl-CoA(4-) | intracellular | 2.3.1.16, 2.3.1.9 | BAMTA208_04850 or BAMTA208_12390 | -
1-Deoxy-D-xylulose-5-phosphate pyruvate-lyase (carboxylating) | H(+) + pyruvate + D-glyceraldehyde 3-phosphate <-> CO(2) + 1-deoxy-D-xylulose 5-phosphate(2-) | intracellular | 2.2.1.7 | BAMTA208_12480 | -
1-Deoxy-D-xylulose-5-phosphate isomeroreductase | H(+) + NADPH + 1-deoxy-D-xylulose 5-phosphate(2-) <-> 2-C-methyl-D-erythritol 4-phosphate(2-) + NADP(+) | intracellular | 1.1.1.267 | BAMTA208_08865 | -
CTP: 2-C-Methyl-D-erythritol 4-phosphate cytidylyltransferase | H(+) + diphosphate(3-) + 4-CDP-2-C-methyl-D-erythritol(2-) <-> H(+) + 2-C-methyl-D-erythritol 4-phosphate(2-) + CTP(3-) | intracellular | 2.7.7.60 | BAMTA208_00455 | -
dimethyallyl diphosphate:NADP+ oxidoreductase | Dimethylallyl diphosphate + H2O + NADP(+) <-> H(+) + NADPH + 1-hydroxy-2-methyl-2-(E)-butenyl 4-diphosphate | intracellular | 1.17.1.2 | BAMTA208_12910 | -
(E)-4-hydroxy-3-methylbut-2-en-1-yl-diphosphate:oxidized ferredoxin oxidoreductase (hydrating) | H(+) + 2-C-methyl-D-erythritol 2,4-cyclic diphosphate(2-) + 2 reduced ferredoxin <-> 2 oxidized ferredoxin + H2O + 1-hydroxy-2-methyl-2-(E)-butenyl 4-diphosphate | intracellular | 1.17.7.1 | BAMTA208_12865 | -
R08210 | Dimethylallyl diphosphate + H2O + NAD(+) <-> H(+) + NADH(2-) + 1-hydroxy-2-methyl-2-(E)-butenyl 4-diphosphate | intracellular | 1.17.1.2 | BAMTA208_12910 | -
isopentenyl-diphosphate:NAD(P)+ oxidoreductase | H2O + NADP(+) + Isopentenyl diphosphate <-> H(+) + NADPH + 1-hydroxy-2-methyl-2-(E)-butenyl 4-diphosphate | intracellular | 1.17.1.2 | BAMTA208_12910 | -
isopentenyl-diphosphate:NAD+ oxidoreductase | H2O + NAD(+) + Isopentenyl diphosphate <-> H(+) + NADH(2-) + 1-hydroxy-2-methyl-2-(E)-butenyl 4-diphosphate | intracellular | 1.17.1.2 | BAMTA208_12910 | -
ATP:4-(Cytidine 5'-diphospho)-2-C-methyl-D-erythritol 2-phosphotransferase | H(+) + 4-CDP-2-C-methyl-D-erythritol 2-phosphate + ADP <-> 4-CDP-2-C-methyl-D-erythritol(2-) + ATP | intracellular | 2.7.1.148 | BAMTA208_00235 | -
2-Phospho-4-(cytidine 5'-diphospho)-2-C-methyl-D-erythritol CMP-lyase (cyclizing) | 4-CDP-2-C-methyl-D-erythritol 2-phosphate <-> 2-C-methyl-D-erythritol 2,4-cyclic diphosphate(2-) + CMP | intracellular | 4.6.1.12 | BAMTA208_00460 | -
Isopentenyl-diphosphate delta3-delta2-isomerase | Dimethylallyl diphosphate <-> Isopentenyl diphosphate | intracellular | 5.3.3.2 | BAMTA208_05525 | -
GPPSYN-RXN | Dimethylallyl diphosphate + Isopentenyl diphosphate <-> Geranyl diphosphate + diphosphate(3-) | intracellular | 2.5.1.1, 2.5.1.10, 2.5.1.29 | BAMTA208_12485 | -
Geranyl-diphosphate:isopentenyl-diphosphate geranyltrans-transferase | Geranyl diphosphate + Isopentenyl diphosphate <-> diphosphate(3-) + Farnesyl diphosphate | intracellular | 2.5.1.1, 2.5.1.10, 2.5.1.29 | BAMTA208_12485 | -
(2E,6E)-farnesyl-diphosphate:isopentenyl-diphosphate cistransferase (adding 8 isopentenyl units) | Farnesyl diphosphate + 8 Isopentenyl diphosphate <-> 8 diphosphate(3-) + Undecaprenyl diphosphate | intracellular | 2.5.1.31 | BAMTA208_08875 | -
trans,trans-Farnesyl-diphosphate:isopentenyl-diphosphate farnesyltranstransferase | Farnesyl diphosphate + Isopentenyl diphosphate <-> diphosphate(3-) + Geranylgeranyl diphosphate | intracellular | 2.5.1.29 | BAMTA208_12485 | -
(2E,6E)-farnesyl-diphosphate:isopentenyl-diphosphate farnesyltranstransferase (adding 4 isopentenyl units) | Farnesyl diphosphate + 4 Isopentenyl diphosphate <-> 4 diphosphate(3-) + all-trans-Heptaprenyl diphosphate | intracellular | 2.5.1.30 | BAMTA208_05585 or BAMTA208_05595 | -

Genes: BAMTA208_04850, BAMTA208_12390, BAMTA208_12480, BAMTA208_08865, BAMTA208_00455, BAMTA208_00235, BAMTA208_00460, BAMTA208_12865, BAMTA208_12910, BAMTA208_05525, BAMTA208_12485, BAMTA208_08875, BAMTA208_05585, BAMTA208_05595

Subsystem: Terpenoid backbone biosynthesis